Peptidoglycan biosynthesis in Streptococcus infantarius (strain CJ18)
Subsystem of Path2Models BMID000000140752, a genome-scale metabolic model of Streptococcus infantarius (strain CJ18). It holds 17 reactions and 14 genes.
The model assigns no subsystems; reactions are grouped by the KEGG pathway of their KEGG reaction, so a group may be only a fragment of its pathway. Arrows are two-way because the pipeline did not curate directions.

1. UDP-N-acetylmuramoyl-L-alanyl-D-glutamyl-meso-2,6-diaminoheptanedioate:D-alanyl-D-alanine ligase(ADP-forming), EC 6.3.2.10, 6.3.2.15
   H(+) + UDP-N-acetylmuramoyl-L-alanyl-D-glutamyl-6-carboxy-L-lysyl-D-alanyl-D-alanine + ADP + phosphate <=> UDP-N-acetylmuramoyl-L-alanyl-D-gamma-glutamyl-meso-2,6-diaminoheptanedioate(4-) + ATP + D-alanyl-D-alanine  (intracellular)
   Genes: Sinf_0534

2. D-alanine:D-alanine ligase (ADP-forming), EC 6.3.2.4
   H(+) + D-alanyl-D-alanine + ADP + phosphate <=> 2 D-alanine zwitterion + ATP  (intracellular)
   Genes: Sinf_0531

3. UDP-N-acetylmuramoyl-L-alanyl-D-glutamyl-L-lysine:alanyl-D-alanine ligase (ADP-forming), EC 6.3.2.10
   H(+) + ADP + UDP-N-acetyl-alpha-D-muramoyl-L-alanyl-gamma-D-glutamyl-L-lysyl-D-alanyl-D-alanine + phosphate <=> ATP + D-alanyl-D-alanine + UDP-N-acetylmuramoyl-L-alanyl-D-gamma-glutamyl-L-lysine(3-)  (intracellular)
   Genes: Sinf_0534

4. UDP-N-acetylmuramoyl-L-alanyl-D-glutamate:L-lysine gamma-ligase (ADP-forming), EC 6.3.2.7
   H(+) + ADP + UDP-N-acetylmuramoyl-L-alanyl-D-gamma-glutamyl-L-lysine(3-) + phosphate <=> ATP + L-lysinium(1+) + UDP-N-acetylmuramoyl-L-alanyl-D-glutamate(4-)  (intracellular)
   Genes: Sinf_1499

5. UDP-N-acetylmuramoyl-L-alanyl-D-glutamate:(L)-meso-2,6-diaminoheptanedioate gamma-ligase (ADP-forming), EC 6.3.2.13
   H(+) + UDP-N-acetylmuramoyl-L-alanyl-D-gamma-glutamyl-meso-2,6-diaminoheptanedioate(4-) + ADP + phosphate <=> ATP + meso-2,6-diaminopimelic acid dizwitterion + UDP-N-acetylmuramoyl-L-alanyl-D-glutamate(4-)  (intracellular)
   Genes: Sinf_1264

6. UDP-N-acetylmuramoyl-L-alanine:D-glutamate ligase(ADP-forming), EC 6.3.2.9
   H(+) + ADP + phosphate + UDP-N-acetylmuramoyl-L-alanyl-D-glutamate(4-) <=> UDP-N-acetylmuramoyl-L-alaninate(3-) + ATP + D-glutamate  (intracellular)
   Genes: Sinf_0475

7. UDP-N-acetylmuramate:L-alanine ligase (ADP-forming), EC 6.3.2.8
   H(+) + UDP-N-acetylmuramoyl-L-alaninate(3-) + ADP + phosphate <=> ATP + L-alanine zwitterion + UDP-N-acetyl-alpha-D-muramate  (intracellular)
   Genes: Sinf_1549

8. UDP-N-acetylmuramate:NADP+ oxidoreductase, EC 1.1.1.158
   H(+) + NADH(2-) + UDP-N-acetyl-3-O-(1-carboxylatovinyl)-alpha-D-glucosamine <=> UDP-N-acetyl-alpha-D-muramate + NAD(+)  (intracellular)
   Genes: Sinf_1062

9. UDP-N-acetylmuramate:NADP+ oxidoreductase, EC 1.1.1.158
   H(+) + UDP-N-acetyl-3-O-(1-carboxylatovinyl)-alpha-D-glucosamine + NADPH <=> NADP(+) + UDP-N-acetyl-alpha-D-muramate  (intracellular)
   Genes: Sinf_1062

10. undecaprenyl-diphosphate phosphohydrolase, EC 3.6.1.27
   H2O + Undecaprenyl diphosphate <=> H(+) + ditrans,octacis-undecaprenyl phosphate + phosphate  (intracellular)
   Genes: Sinf_0296

11. UDPMurAc(oyl-L-Ala-D-gamma-Glu-L-Lys-D-Ala-D-Ala):undecaprenyl-phosphate phospho-N-acetylmuramoyl-pentapeptide-transferase, EC 2.7.8.13
   undecaprenyldiphosphonato-N-acetylmuramoyl-L-alanyl-D-gamma-glutamyl-L-lysyl-D-alanyl-D-alanine + UMP(2-) <=> UDP-N-acetyl-alpha-D-muramoyl-L-alanyl-gamma-D-glutamyl-L-lysyl-D-alanyl-D-alanine + ditrans,octacis-undecaprenyl phosphate  (intracellular)
   Genes: Sinf_0380

12. UDP-N-acetylmuramoyl-L-alanyl-gamma-D-glutamyl-meso-2,6-diaminopimeloyl-D-alanyl-D-alanine:undecaprenyl-phosphate phospho-N-acetylmuramoyl-pentapeptide-transferase, EC 2.7.8.13
   UDP-N-acetylmuramoyl-L-alanyl-D-glutamyl-6-carboxy-L-lysyl-D-alanyl-D-alanine + ditrans,octacis-undecaprenyl phosphate <=> N-acetylmuramoyl-L-alanyl-D-glutamyl-meso-2,6-diaminopimelyl-D-alanyl-D-alanine-diphosphoundecaprenol + UMP(2-)  (intracellular)
   Genes: Sinf_0380

13. UDP-N-acetyl-D-glucosamine:undecaprenyl-diphospho-N-acetylmuramoyl-L-alanyl-gamma-D-glutamyl-meso-2,6-diaminopimeloyl-D-alanyl-D-alanine 4-beta-N-acetylglucosaminlytransferase, EC 2.4.1.227
   H(+) + N-acetylmuramoyl-L-alanyl-D-glutamyl-meso-2,6-diaminopimelyl-D-alanyl-D-alanine-diphosphoundecaprenyl-N-acetylglucosamine + UDP <=> N-acetylmuramoyl-L-alanyl-D-glutamyl-meso-2,6-diaminopimelyl-D-alanyl-D-alanine-diphosphoundecaprenol + UDP-N-acetyl-alpha-D-glucosamine(2-)  (intracellular)
   Genes: Sinf_0476

14. Phosphoenolpyruvate:UDP-N-acetyl-D-glucosamine 1-carboxyvinyl-transferase, EC 2.5.1.7
   UDP-N-acetyl-alpha-D-glucosamine(2-) + phosphoenolpyruvate <=> UDP-N-acetyl-3-O-(1-carboxylatovinyl)-alpha-D-glucosamine + phosphate  (intracellular)
   Genes: Sinf_0601 or Sinf_0620

15. UDP-N-acetyl-D-glucosamine:N-acetyl-alpha-D-muramyl(oyl-L-Ala-gamma-D-Glu-L-Lys-D-Ala-D-Ala)-diphosphoundecaprenol 4-beta-N-acetylglucosaminlytransferase, EC 2.4.1.227
   H(+) + undecaprenyldiphosphonato-N-acetyl-(N-acetylglucosaminyl)muramoyl-L-alanyl-gamma-D-glutamyl-L-lysyl-D-alanyl-D-alanine + UDP <=> undecaprenyldiphosphonato-N-acetylmuramoyl-L-alanyl-D-gamma-glutamyl-L-lysyl-D-alanyl-D-alanine + UDP-N-acetyl-alpha-D-glucosamine(2-)  (intracellular)
   Genes: Sinf_0476

16. L-alanyl-tRNA:undecaprenyl-diphospho-N-acetylmuramoyl-(N-acetylglucosamine)-L-alanyl-gamma-D-glutamyl-L-lysyl-(L-alanyl)-D-alanyl-D-alanine alanyltransferase, EC 2.3.2.-
   Undecaprenyl-diphospho-N-acetylmuramoyl-(N-acetylglucosamine)-L-alanyl-gamma-D-glutamyl-L-lysyl-(L-alanyl-L-alanyl)-D-alanyl-D-alanine + tRNA(Ala) <=> Undecaprenyl-diphospho-N-acetylmuramoyl-(N-acetylglucosamine)-L-alanyl-gamma-D-glutamyl-L-lysyl-(L-alanyl)-D-alanyl-D-alanine + Ala-tRNA(Ala)  (intracellular)
   Genes: Sinf_1467

17. L-alanyl-tRNA:undecaprenyl-diphospho-N-acetylmuramoyl-(N-acetylglucosamine)-L-alanyl-gamma-D-glutamyl-L-lysyl-D-alanyl-D-alanine N6-alanyltransferase, EC 2.3.2.10
   undecaprenyldiphosphonato-N-acetyl-(N-acetylglucosaminyl)muramoyl-L-alanyl-gamma-D-glutamyl-L-lysyl-D-alanyl-D-alanine + Ala-tRNA(Ala) <=> Undecaprenyl-diphospho-N-acetylmuramoyl-(N-acetylglucosamine)-L-alanyl-gamma-D-glutamyl-L-lysyl-(L-alanyl)-D-alanyl-D-alanine + tRNA(Ala)  (intracellular)
   Genes: Sinf_1329

Genes: Sinf_0534, Sinf_1264, Sinf_1549, Sinf_0475, Sinf_0531, Sinf_0601, Sinf_0620, Sinf_1062, Sinf_0296, Sinf_0476, Sinf_0380, Sinf_1499, Sinf_1467, Sinf_1329